93061.132 (emmamglass/PATHGENN): Carotenoid biosynthesis
Organism: Staphylococcus aureus subsp. aureus NCTC 8325
3 reactions and 2 genes.
The model file names no subsystems; reactions are grouped by the subsystem or pathway that their identifiers have in BiGG, VMH, KEGG or MetaCyc, so a group may be only a fragment of its pathway.
Gene identifiers with a prefix, such as sau:SA2348, appear to be sequence matches in KEGG and can belong to other species.

1. 4,4'-Diapophytoene:Fad Oxidoreductase (rxn16594_c), EC 1.3.8.2
   FADH2 + (4E,6E,8E,10E,12E,14E,16E,18E,20E)-2,6,10,15,19,23-hexamethyltetracosa-2,4,6,8,10,12,14,16,18,20,22-undecaene => 4,4'-Diaponeurosporene + FAD  (cytosol)
   Genes: sau:SA2348

2. Presqualene-Diphosphate Diphosphate-Lyase (15-Cis-4,4'-Diapophytoene-Forming) (rxn16635_c), EC 2.5.1.96
   Presqualene diphosphate => PPi + H+ + Dehydrosqualene  (cytosol)
   Genes: sam:MW2483

3. 4,4'-Diapophytoene:Fad Oxidoreductase (rxn07468_c), EC 1.3.8.2
   Dehydrosqualene => 4,4'-Diaponeurosporene + 6 H+  (cytosol)
   Genes: sau:SA2348

Genes: sau:SA2348, sam:MW2483